# Cardiolipin Biosynthesis CL(13:0/i-13:0/14:0/16:0) (SMP0196982, PW198675)

Organism: Homo sapiens
Category: Metabolite Pathway / Metabolic

## Description
Cardiolipin (CL) is an important component of the inner mitochondrial membrane where it constitutes about 20% of the total lipid composition. It is essential for the optimal function of numerous enzymes that are involved in mitochondrial energy metabolism (Wikipedia). Cardiolipin biosynthesis occurs mainly in the mitochondria, but there also exists an alternative synthesis route for CDP-diacylglycerol that takes place in the endoplasmic reticulum. This second route may supplement this pathway. All membrane-localized enzymes are coloured dark green in the image. First, dihydroxyacetone phosphate (or glycerone phosphate) from glycolysis is used by the cytosolic enzyme glycerol-3-phosphate dehydrogenase [NAD(+)] to synthesize sn-glycerol 3-phosphate. Second, the mitochondrial outer membrane enzyme glycerol-3-phosphate acyltransferase esterifies an acyl-group to the sn-1 position of sn-glycerol 3-phosphate to form 1-acyl-sn-glycerol 3-phosphate (lysophosphatidic acid or LPA). Third, the enzyme 1-acyl-sn-glycerol-3-phosphate acyltransferase converts LPA into phosphatidic acid (PA or 1,2-diacyl-sn-glycerol 3-phosphate) by esterifying an acyl-group to the sn-2 position of the glycerol backbone. PA is then transferred to the inner mitochondrial membrane to continue cardiolipin synthesis. Fourth, magnesium-dependent phosphatidate cytidylyltransferase catalyzes the conversion of PA into CDP-diacylglycerol. Fifth, CDP-diacylglycerol--glycerol-3-phosphate 3-phosphatidyltransferase synthesizes phosphatidylglycerophosphate (PGP). Sixth, phosphatidylglycerophosphatase and protein-tyrosine phosphatase dephosphorylates PGP to form phosphatidylglycerol (PG). Last, cardiolipin synthase catalyzes the synthesis of cardiolipin by transferring a phosphatidyl group from a second CDP-diacylglycerol to PG. It requires a divalent metal cation cofactor.

## Reactions among these elements
1. Dihydroxyacetone phosphate + NADH => Glycerol 3-phosphate + NAD; enzyme: Glycerol-3-phosphate dehydrogenase [NAD(+)], cytoplasmic (GPD1)

## Proteins
Glycerol-3-phosphate dehydrogenase [NAD(+)], cytoplasmic (GPD1, P21695); 1-Acyl-sn-glycerol-3-phosphate acyltransferase epsilon (AGPAT5, Q9NUQ2); Phosphatidate cytidylyltransferase 2 (CDS2, O95674); CDP-diacylglycerol--glycerol-3-phosphate 3-phosphatidyltransferase, mitochondrial (PGS1, Q32NB8); Phosphatidylglycerophosphatase and protein-tyrosine phosphatase 1 (PTPMT1, Q8WUK0); Cardiolipin synthase (CRLS1, Q9UJA2); Glycerol-3-phosphate acyltransferase

## Genes in the diagram
GPAM

## Metabolites
CDP-DG(14:0/16:0); Coenzyme A; Cytidine monophosphate; Cytidine triphosphate; Dihydroxyacetone phosphate; Glycerol 3-phosphate; Hydrogen Ion; Isotridecanoyl-CoA; NAD; NADH; PG(16:0/16:0); Phosphate; Pyrophosphate; Tridecanoyl-CoA; Water

## References
PMID 16678169, PMID 21173190, PMID 22409430, PMID 16460752, PMID 24549054, PMID 7772607, PMID 14702039, PMID 17974005